Cardiolipin Biosynthesis CL(11:0/21:0/22:0/24:0) (SMP0185566)

Organism: Homo sapiens
Category: Metabolite Pathway / Metabolic

Description
Cardiolipin (CL) is an important component of the inner mitochondrial membrane where it constitutes about 20% of the total lipid composition. It is essential for the optimal function of numerous enzymes that are involved in mitochondrial energy metabolism (Wikipedia). Cardiolipin biosynthesis occurs mainly in the mitochondria, but there also exists an alternative synthesis route for CDP-diacylglycerol that takes place in the endoplasmic reticulum. This second route may supplement this pathway. All membrane-localized enzymes are coloured dark green in the image. First, dihydroxyacetone phosphate (or glycerone phosphate) from glycolysis is used by the cytosolic enzyme glycerol-3-phosphate dehydrogenase [NAD(+)] to synthesize sn-glycerol 3-phosphate. Second, the mitochondrial outer membrane enzyme glycerol-3-phosphate acyltransferase esterifies an acyl-group to the sn-1 position of sn-glycerol 3-phosphate to form 1-acyl-sn-glycerol 3-phosphate (lysophosphatidic acid or LPA). Third, the enzyme 1-acyl-sn-glycerol-3-phosphate acyltransferase converts LPA into phosphatidic acid (PA or 1,2-diacyl-sn-glycerol 3-phosphate) by esterifying an acyl-group to the sn-2 position of the glycerol backbone. PA is then transferred to the inner mitochondrial membrane to continue cardiolipin synthesis. Fourth, magnesium-dependent phosphatidate cytidylyltransferase catalyzes the conversion of PA into CDP-diacylglycerol. Fifth, CDP-diacylglycerol--glycerol-3-phosphate 3-phosphatidyltransferase synthesizes phosphatidylglycerophosphate (PGP). Sixth, phosphatidylglycerophosphatase and protein-tyrosine phosphatase dephosphorylates PGP to form phosphatidylglycerol (PG). Last, cardiolipin synthase catalyzes the synthesis of cardiolipin by transferring a phosphatidyl group from a second CDP-diacylglycerol to PG. It requires a divalent metal cation cofactor.

Proteins
Glycerol-3-phosphate dehydrogenase [NAD(+)], cytoplasmic (GPD1, P21695); 1-Acyl-sn-glycerol-3-phosphate acyltransferase epsilon (AGPAT5, Q9NUQ2); Phosphatidate cytidylyltransferase 2 (CDS2, O95674); CDP-diacylglycerol--glycerol-3-phosphate 3-phosphatidyltransferase, mitochondrial (PGS1, Q32NB8); Phosphatidylglycerophosphatase and protein-tyrosine phosphatase 1 (PTPMT1, Q8WUK0); Cardiolipin synthase (CRLS1, Q9UJA2); Glycerol-3-phosphate acyltransferase

Genes in the diagram
GPAM

Metabolites
CDP-DG(22:0/24:0); Coenzyme A; Cytidine monophosphate; Cytidine triphosphate; Dihydroxyacetone phosphate; Glycerol 3-phosphate; Heneicosanoyl-CoA; Hydrogen Ion; NAD; NADH; PG(16:0/16:0); Phosphate; Pyrophosphate; Undecanoyl-CoA; Water

Reactions among these elements
1. Dihydroxyacetone phosphate + NADH => Glycerol 3-phosphate + NAD; enzyme: Glycerol-3-phosphate dehydrogenase [NAD(+)], cytoplasmic (GPD1)

References
PMID 16678169, PMID 21173190, PMID 22409430, PMID 18238778, PMID 16460752, PMID 24549054, PMID 7772607, PMID 14702039, PMID 17974005